# Fatty acid metabolism - Rhizobium esperanzae
KEGG pathway rez01212
Organism: Rhizobium esperanzae (Prokaryotes > Bacteria > Alphaproteobacteria > Rhizobium)
Projected from a reference pathway through KEGG orthologs, so not all of it need apply to this organism.
Class: Pathway map

## Fatty acid biosynthesis, elongation (module M00083, complete in this genome)
(1) Acetyl-[acyl-carrier protein] + Malonyl-[acyl-carrier protein] => Acetoacetyl-[acp]. Acetyl-[acyl-carrier protein] + Malonyl-[acyl-carrier protein] <=> Acetoacetyl-[acp] + CO2 + Acyl-carrier protein (R04355, EC 2.3.1.179, 2.3.1.41). Catalysed by 3-oxoacyl-[acyl-carrier-protein] synthase I: fabB (AMJ99_CH00109); 3-oxoacyl-[acyl-carrier-protein] synthase II: fabF-1 (AMJ99_CH01572), fabF-2 (AMJ99_CH02251), fabF-3 (AMJ99_CH02613), AMJ99_CH02614.
(2) Acetoacetyl-[acp] => (3R)-3-Hydroxybutanoyl-[acyl-carrier protein]. (3R)-3-Hydroxybutanoyl-[acyl-carrier protein] + NADP+ <=> Acetoacetyl-[acp] + NADPH + H+ (R04533, EC 1.1.1.100). Catalysed by 3-oxoacyl-[acyl-carrier protein] reductase: AMJ99_CH01150, AMJ99_CH01424, nodG (AMJ99_CH01570), AMJ99_CH03595, AMJ99_CH04139, AMJ99_PC00214.
(3) (3R)-3-Hydroxybutanoyl-[acyl-carrier protein] => But-2-enoyl-[acyl-carrier protein]. (3R)-3-Hydroxybutanoyl-[acyl-carrier protein] <=> But-2-enoyl-[acyl-carrier protein] + H2O (R04428, EC 4.2.1.59). Catalysed by 3-hydroxyacyl-[acyl-carrier protein] dehydratase / trans-2-decenoyl-[acyl-carrier protein] isomerase: fabA (AMJ99_CH00108); 3-hydroxyacyl-[acyl-carrier-protein] dehydratase: fabZ-1 (AMJ99_CH00243), fabZ-2 (AMJ99_CH02062), AMJ99_CH02615.
(4) But-2-enoyl-[acyl-carrier protein] => Butyryl-[acp]. Butyryl-[acp] + NAD+ <=> But-2-enoyl-[acyl-carrier protein] + NADH + H+ (R04429, EC 1.3.1.9). Catalysed by enoyl-[acyl-carrier protein] reductase I: fabI-1 (AMJ99_CH00110), fabI-2 (AMJ99_CH00956). Alternatively: Butyryl-[acp] + NADP+ <=> But-2-enoyl-[acyl-carrier protein] + NADPH + H+ (R04430, EC 1.3.1.10). Catalysed by enoyl-[acyl-carrier protein] reductase I: fabI-1, fabI-2.
(5) Butyryl-[acp] + Malonyl-[acyl-carrier protein] => 3-Oxohexanoyl-[acp]. Butyryl-[acp] + Malonyl-[acyl-carrier protein] <=> 3-Oxohexanoyl-[acp] + CO2 + Acyl-carrier protein (R04952, EC 2.3.1.179, 2.3.1.41). Catalysed by 3-oxoacyl-[acyl-carrier-protein] synthase I: fabB; 3-oxoacyl-[acyl-carrier-protein] synthase II: fabF-1, fabF-2, fabF-3, AMJ99_CH02614.
(6) 3-Oxohexanoyl-[acp] => (3R)-3-Hydroxyhexanoyl-[acyl-carrier protein]. (3R)-3-Hydroxyhexanoyl-[acyl-carrier protein] + NADP+ <=> 3-Oxohexanoyl-[acp] + NADPH + H+ (R04953, EC 1.1.1.100). Catalysed by 3-oxoacyl-[acyl-carrier protein] reductase: AMJ99_CH01150, AMJ99_CH01424, nodG, AMJ99_CH03595, AMJ99_CH04139, AMJ99_PC00214.
(7) (3R)-3-Hydroxyhexanoyl-[acyl-carrier protein] => trans-Hex-2-enoyl-[acp]. (3R)-3-Hydroxyhexanoyl-[acyl-carrier protein] <=> trans-Hex-2-enoyl-[acp] + H2O (R04954, EC 4.2.1.59). Catalysed by 3-hydroxyacyl-[acyl-carrier protein] dehydratase / trans-2-decenoyl-[acyl-carrier protein] isomerase: fabA; 3-hydroxyacyl-[acyl-carrier-protein] dehydratase: fabZ-1, fabZ-2, AMJ99_CH02615.
(8) trans-Hex-2-enoyl-[acp] => Hexanoyl-[acp]. Hexanoyl-[acp] + NAD+ <=> trans-Hex-2-enoyl-[acp] + NADH + H+ (R04955, EC 1.3.1.9). Catalysed by enoyl-[acyl-carrier protein] reductase I: fabI-1, fabI-2. Alternatively: Hexanoyl-[acp] + NADP+ <=> trans-Hex-2-enoyl-[acp] + NADPH + H+ (R04956, EC 1.3.1.10). Catalysed by enoyl-[acyl-carrier protein] reductase I: fabI-1, fabI-2.
(9) Hexanoyl-[acp] + Malonyl-[acyl-carrier protein] => 3-Oxooctanoyl-[acp]. Hexanoyl-[acp] + Malonyl-[acyl-carrier protein] <=> 3-Oxooctanoyl-[acp] + CO2 + Acyl-carrier protein (R04957, EC 2.3.1.179, 2.3.1.41). Catalysed by 3-oxoacyl-[acyl-carrier-protein] synthase I: fabB; 3-oxoacyl-[acyl-carrier-protein] synthase II: fabF-1, fabF-2, fabF-3, AMJ99_CH02614.
(10) 3-Oxooctanoyl-[acp] => (3R)-3-Hydroxyoctanoyl-[acyl-carrier protein]. (3R)-3-Hydroxyoctanoyl-[acyl-carrier protein] + NADP+ <=> 3-Oxooctanoyl-[acp] + NADPH + H+ (R04536, EC 1.1.1.100). Catalysed by 3-oxoacyl-[acyl-carrier protein] reductase: AMJ99_CH01150, AMJ99_CH01424, nodG, AMJ99_CH03595, AMJ99_CH04139, AMJ99_PC00214.
(11) (3R)-3-Hydroxyoctanoyl-[acyl-carrier protein] => trans-Oct-2-enoyl-[acp]. (3R)-3-Hydroxyoctanoyl-[acyl-carrier protein] <=> trans-Oct-2-enoyl-[acp] + H2O (R04537, EC 4.2.1.59). Catalysed by 3-hydroxyacyl-[acyl-carrier protein] dehydratase / trans-2-decenoyl-[acyl-carrier protein] isomerase: fabA; 3-hydroxyacyl-[acyl-carrier-protein] dehydratase: fabZ-1, fabZ-2, AMJ99_CH02615.
(12) trans-Oct-2-enoyl-[acp] => Octanoyl-[acp]. Octanoyl-[acp] + NAD+ <=> trans-Oct-2-enoyl-[acp] + NADH + H+ (R04958, EC 1.3.1.9). Catalysed by enoyl-[acyl-carrier protein] reductase I: fabI-1, fabI-2. Alternatively: Octanoyl-[acp] + NADP+ <=> trans-Oct-2-enoyl-[acp] + NADPH + H+ (R04959, EC 1.3.1.10). Catalysed by enoyl-[acyl-carrier protein] reductase I: fabI-1, fabI-2.
(13) Octanoyl-[acp] + Malonyl-[acyl-carrier protein] => 3-Oxodecanoyl-[acp]. Octanoyl-[acp] + Malonyl-[acyl-carrier protein] <=> 3-Oxodecanoyl-[acp] + CO2 + Acyl-carrier protein (R04960, EC 2.3.1.179, 2.3.1.41). Catalysed by 3-oxoacyl-[acyl-carrier-protein] synthase I: fabB; 3-oxoacyl-[acyl-carrier-protein] synthase II: fabF-1, fabF-2, fabF-3, AMJ99_CH02614.
(14) 3-Oxodecanoyl-[acp] => (3R)-3-Hydroxydecanoyl-[acyl-carrier protein]. (3R)-3-Hydroxydecanoyl-[acyl-carrier protein] + NADP+ <=> 3-Oxodecanoyl-[acp] + NADPH (R04534, EC 1.1.1.100). Catalysed by 3-oxoacyl-[acyl-carrier protein] reductase: AMJ99_CH01150, AMJ99_CH01424, nodG, AMJ99_CH03595, AMJ99_CH04139, AMJ99_PC00214.
(15) (3R)-3-Hydroxydecanoyl-[acyl-carrier protein] => trans-Dec-2-enoyl-[acp]. (3R)-3-Hydroxydecanoyl-[acyl-carrier protein] <=> trans-Dec-2-enoyl-[acp] + H2O (R04535, EC 4.2.1.59). Catalysed by 3-hydroxyacyl-[acyl-carrier protein] dehydratase / trans-2-decenoyl-[acyl-carrier protein] isomerase: fabA; 3-hydroxyacyl-[acyl-carrier-protein] dehydratase: fabZ-1, fabZ-2, AMJ99_CH02615.
(16) trans-Dec-2-enoyl-[acp] => Decanoyl-[acp]. Decanoyl-[acp] + NAD+ <=> trans-Dec-2-enoyl-[acp] + NADH + H+ (R04961, EC 1.3.1.9). Catalysed by enoyl-[acyl-carrier protein] reductase I: fabI-1, fabI-2. Alternatively: Decanoyl-[acp] + NADP+ <=> trans-Dec-2-enoyl-[acp] + NADPH + H+ (R04962, EC 1.3.1.10). Catalysed by enoyl-[acyl-carrier protein] reductase I: fabI-1, fabI-2.
(17) Decanoyl-[acp] + Malonyl-[acyl-carrier protein] => 3-Oxododecanoyl-[acp]. Decanoyl-[acp] + Malonyl-[acyl-carrier protein] <=> 3-Oxododecanoyl-[acp] + CO2 + Acyl-carrier protein (R04963, EC 2.3.1.179, 2.3.1.41). Catalysed by 3-oxoacyl-[acyl-carrier-protein] synthase I: fabB; 3-oxoacyl-[acyl-carrier-protein] synthase II: fabF-1, fabF-2, fabF-3, AMJ99_CH02614.
(18) 3-Oxododecanoyl-[acp] => (3R)-3-Hydroxydodecanoyl-[acyl-carrier protein]. (3R)-3-Hydroxydodecanoyl-[acyl-carrier protein] + NADP+ <=> 3-Oxododecanoyl-[acp] + NADPH + H+ (R04964, EC 1.1.1.100). Catalysed by 3-oxoacyl-[acyl-carrier protein] reductase: AMJ99_CH01150, AMJ99_CH01424, nodG, AMJ99_CH03595, AMJ99_CH04139, AMJ99_PC00214.
(19) (3R)-3-Hydroxydodecanoyl-[acyl-carrier protein] => trans-Dodec-2-enoyl-[acp]. (3R)-3-Hydroxydodecanoyl-[acyl-carrier protein] <=> trans-Dodec-2-enoyl-[acp] + H2O (R04965, EC 4.2.1.59). Catalysed by 3-hydroxyacyl-[acyl-carrier protein] dehydratase / trans-2-decenoyl-[acyl-carrier protein] isomerase: fabA; 3-hydroxyacyl-[acyl-carrier-protein] dehydratase: fabZ-1, fabZ-2, AMJ99_CH02615.
(20) trans-Dodec-2-enoyl-[acp] => Dodecanoyl-[acyl-carrier protein]. Dodecanoyl-[acyl-carrier protein] + NAD+ <=> trans-Dodec-2-enoyl-[acp] + NADH + H+ (R04724, EC 1.3.1.9). Catalysed by enoyl-[acyl-carrier protein] reductase I: fabI-1, fabI-2. Alternatively: Dodecanoyl-[acyl-carrier protein] + NADP+ <=> trans-Dodec-2-enoyl-[acp] + NADPH + H+ (R04725, EC 1.3.1.10). Catalysed by enoyl-[acyl-carrier protein] reductase I: fabI-1, fabI-2.
(21) Dodecanoyl-[acyl-carrier protein] + Malonyl-[acyl-carrier protein] => 3-Oxotetradecanoyl-[acp]. Dodecanoyl-[acyl-carrier protein] + Malonyl-[acyl-carrier protein] <=> 3-Oxotetradecanoyl-[acp] + CO2 + Acyl-carrier protein (R04726, EC 2.3.1.179, 2.3.1.41). Catalysed by 3-oxoacyl-[acyl-carrier-protein] synthase I: fabB; 3-oxoacyl-[acyl-carrier-protein] synthase II: fabF-1, fabF-2, fabF-3, AMJ99_CH02614.
(22) 3-Oxotetradecanoyl-[acp] => (3R)-3-Hydroxytetradecanoyl-[acyl-carrier protein]. (3R)-3-Hydroxytetradecanoyl-[acyl-carrier protein] + NADP+ <=> 3-Oxotetradecanoyl-[acp] + NADPH + H+ (R04566, EC 1.1.1.100). Catalysed by 3-oxoacyl-[acyl-carrier protein] reductase: AMJ99_CH01150, AMJ99_CH01424, nodG, AMJ99_CH03595, AMJ99_CH04139, AMJ99_PC00214.
(23) (3R)-3-Hydroxytetradecanoyl-[acyl-carrier protein] => trans-Tetradec-2-enoyl-[acp]. (3R)-3-Hydroxytetradecanoyl-[acyl-carrier protein] <=> trans-Tetradec-2-enoyl-[acp] + H2O (R04568, EC 4.2.1.59). Catalysed by 3-hydroxyacyl-[acyl-carrier protein] dehydratase / trans-2-decenoyl-[acyl-carrier protein] isomerase: fabA; 3-hydroxyacyl-[acyl-carrier-protein] dehydratase: fabZ-1, fabZ-2, AMJ99_CH02615.
(24) trans-Tetradec-2-enoyl-[acp] => Tetradecanoyl-[acp]. Tetradecanoyl-[acp] + NAD+ <=> trans-Tetradec-2-enoyl-[acp] + NADH + H+ (R04966, EC 1.3.1.9). Catalysed by enoyl-[acyl-carrier protein] reductase I: fabI-1, fabI-2. Alternatively: Tetradecanoyl-[acp] + NADP+ <=> trans-Tetradec-2-enoyl-[acp] + NADPH + H+ (R04967, EC 1.3.1.10). Catalysed by enoyl-[acyl-carrier protein] reductase I: fabI-1, fabI-2.
(25) Tetradecanoyl-[acp] + Malonyl-[acyl-carrier protein] => 3-Oxohexadecanoyl-[acp]. Tetradecanoyl-[acp] + Malonyl-[acyl-carrier protein] <=> 3-Oxohexadecanoyl-[acp] + CO2 + Acyl-carrier protein (R04968, EC 2.3.1.179, 2.3.1.41). Catalysed by 3-oxoacyl-[acyl-carrier-protein] synthase I: fabB; 3-oxoacyl-[acyl-carrier-protein] synthase II: fabF-1, fabF-2, fabF-3, AMJ99_CH02614.
(26) 3-Oxohexadecanoyl-[acp] => (3R)-3-Hydroxypalmitoyl-[acyl-carrier protein]. (3R)-3-Hydroxypalmitoyl-[acyl-carrier protein] + NADP+ <=> 3-Oxohexadecanoyl-[acp] + NADPH + H+ (R04543, EC 1.1.1.100). Catalysed by 3-oxoacyl-[acyl-carrier protein] reductase: AMJ99_CH01150, AMJ99_CH01424, nodG, AMJ99_CH03595, AMJ99_CH04139, AMJ99_PC00214.
(27) (3R)-3-Hydroxypalmitoyl-[acyl-carrier protein] => trans-Hexadec-2-enoyl-[acp]. (3R)-3-Hydroxypalmitoyl-[acyl-carrier protein] <=> trans-Hexadec-2-enoyl-[acp] + H2O (R04544, EC 4.2.1.59). Catalysed by 3-hydroxyacyl-[acyl-carrier protein] dehydratase / trans-2-decenoyl-[acyl-carrier protein] isomerase: fabA; 3-hydroxyacyl-[acyl-carrier-protein] dehydratase: fabZ-1, fabZ-2, AMJ99_CH02615.
(28) trans-Hexadec-2-enoyl-[acp] => Hexadecanoyl-[acp]. Hexadecanoyl-[acp] + NAD+ <=> trans-Hexadec-2-enoyl-[acp] + NADH + H+ (R04969, EC 1.3.1.9). Catalysed by enoyl-[acyl-carrier protein] reductase I: fabI-1, fabI-2. Alternatively: Hexadecanoyl-[acp] + NADP+ <=> trans-Hexadec-2-enoyl-[acp] + NADPH + H+ (R04970, EC 1.3.1.10). Catalysed by enoyl-[acyl-carrier protein] reductase I: fabI-1, fabI-2.

## Fatty acid biosynthesis, initiation (module M00082, complete in this genome)
(1) Acetyl-CoA => Malonyl-CoA. ATP + Acetyl-CoA + HCO3- <=> ADP + Orthophosphate + Malonyl-CoA (R00742, EC 6.4.1.2). Catalysed by acetyl-CoA carboxylase, biotin carboxylase subunit: accC-1 (AMJ99_CH02003), accC-2 (AMJ99_PA00259); acetyl-CoA carboxylase carboxyl transferase subunit alpha: accA (AMJ99_CH04103); acetyl-CoA carboxylase carboxyl transferase subunit beta: accD (AMJ99_CH00023); acetyl-CoA carboxylase biotin carboxyl carrier protein: accB-1 (AMJ99_CH02004), accB-2 (AMJ99_PA00260).
(2) Malonyl-CoA => Malonyl-[acyl-carrier protein]. Malonyl-CoA + Acyl-carrier protein <=> CoA + Malonyl-[acyl-carrier protein] (R01626, EC 2.3.1.39). Catalysed by [acyl-carrier-protein] S-malonyltransferase: fabD (AMJ99_CH01569).
(3) From the substrate of step 1: Acetyl-CoA => Acetyl-[acyl-carrier protein]. Reaction R01624. No gene is listed for this step.
(4) Acetyl-[acyl-carrier protein] + Malonyl-[acyl-carrier protein] => Acetoacetyl-[acp]. Reaction R04355 (fabB, fabF-1, fabF-2, fabF-3, AMJ99_CH02614), as in step 1 of module M00083.
Alternative to steps 3-4: Acetyl-CoA + Malonyl-[acyl-carrier protein] => Acetoacetyl-[acp]. Acetyl-CoA + Malonyl-[acyl-carrier protein] <=> Acetoacetyl-[acp] + CoA + CO2 (R10707, EC 2.3.1.180). Catalysed by 3-oxoacyl-[acyl-carrier-protein] synthase III: fabH (AMJ99_CH01643).

## beta-Oxidation (module M00087, partly present)
(1) Palmitoyl-CoA => trans-Hexadec-2-enoyl-CoA. Palmitoyl-CoA + FAD <=> trans-Hexadec-2-enoyl-CoA + FADH2 (R01279, EC 1.3.8.7). Catalysed by acyl-CoA dehydrogenase: AMJ99_CH04322, AMJ99_PA00184.
(2) trans-Hexadec-2-enoyl-CoA <=> (S)-3-Hydroxyhexadecanoyl-CoA. (S)-3-Hydroxyhexadecanoyl-CoA <=> trans-Hexadec-2-enoyl-CoA + H2O (R04738, EC 4.2.1.17). Catalysed by enoyl-CoA hydratase: fadB (AMJ99_CH00369); 3-hydroxyacyl-CoA dehydrogenase / enoyl-CoA hydratase / 3-hydroxybutyryl-CoA epimerase: fadJ (AMJ99_CH00573).
(3) (S)-3-Hydroxyhexadecanoyl-CoA <=> 3-Oxopalmitoyl-CoA. (S)-3-Hydroxyhexadecanoyl-CoA + NAD+ <=> 3-Oxopalmitoyl-CoA + NADH + H+ (R04737, EC 1.1.1.35). Catalysed by 3-hydroxyacyl-CoA dehydrogenase / enoyl-CoA hydratase / 3-hydroxybutyryl-CoA epimerase: fadJ.
(4) 3-Oxopalmitoyl-CoA <=> Tetradecanoyl-CoA + Acetyl-CoA. Reaction R03991. No gene is listed for this step.
(5) Tetradecanoyl-CoA => trans-Tetradec-2-enoyl-CoA. Tetradecanoyl-CoA + FAD <=> trans-Tetradec-2-enoyl-CoA + FADH2 (R03990, EC 1.3.8.7). Catalysed by acyl-CoA dehydrogenase: AMJ99_CH04322, AMJ99_PA00184.
(6) trans-Tetradec-2-enoyl-CoA <=> (S)-3-Hydroxytetradecanoyl-CoA. (S)-3-Hydroxytetradecanoyl-CoA <=> trans-Tetradec-2-enoyl-CoA + H2O (R04740, EC 4.2.1.17). Catalysed by enoyl-CoA hydratase: fadB; 3-hydroxyacyl-CoA dehydrogenase / enoyl-CoA hydratase / 3-hydroxybutyryl-CoA epimerase: fadJ.
(7) (S)-3-Hydroxytetradecanoyl-CoA <=> 3-Oxotetradecanoyl-CoA. (S)-3-Hydroxytetradecanoyl-CoA + NAD+ <=> 3-Oxotetradecanoyl-CoA + NADH (R04739, EC 1.1.1.35). Catalysed by 3-hydroxyacyl-CoA dehydrogenase / enoyl-CoA hydratase / 3-hydroxybutyryl-CoA epimerase: fadJ.
(8) 3-Oxotetradecanoyl-CoA <=> Lauroyl-CoA + Acetyl-CoA. Reaction R03858. No gene is listed for this step.
(9) Lauroyl-CoA => 2-trans-Dodecenoyl-CoA. Lauroyl-CoA + FAD <=> 2-trans-Dodecenoyl-CoA + FADH2 (R03857, EC 1.3.8.7). Catalysed by acyl-CoA dehydrogenase: AMJ99_CH04322, AMJ99_PA00184.
(10) 2-trans-Dodecenoyl-CoA <=> (S)-3-Hydroxydodecanoyl-CoA. (S)-3-Hydroxydodecanoyl-CoA <=> 2-trans-Dodecenoyl-CoA + H2O (R04170, EC 4.2.1.17). Catalysed by enoyl-CoA hydratase: fadB; 3-hydroxyacyl-CoA dehydrogenase / enoyl-CoA hydratase / 3-hydroxybutyryl-CoA epimerase: fadJ.
(11) (S)-3-Hydroxydodecanoyl-CoA <=> 3-Oxododecanoyl-CoA. (S)-3-Hydroxydodecanoyl-CoA + NAD+ <=> 3-Oxododecanoyl-CoA + NADH + H+ (R04741, EC 1.1.1.35). Catalysed by 3-hydroxyacyl-CoA dehydrogenase / enoyl-CoA hydratase / 3-hydroxybutyryl-CoA epimerase: fadJ.
(12) 3-Oxododecanoyl-CoA <=> Decanoyl-CoA + Acetyl-CoA. Reaction R04742. No gene is listed for this step.
(13) Decanoyl-CoA => trans-Dec-2-enoyl-CoA. Decanoyl-CoA + FAD <=> trans-Dec-2-enoyl-CoA + FADH2 (R04754, EC 1.3.8.7). Catalysed by acyl-CoA dehydrogenase: AMJ99_CH04322, AMJ99_PA00184.
(14) trans-Dec-2-enoyl-CoA <=> (S)-Hydroxydecanoyl-CoA. (S)-Hydroxydecanoyl-CoA <=> trans-Dec-2-enoyl-CoA + H2O (R04744, EC 4.2.1.17). Catalysed by enoyl-CoA hydratase: fadB; 3-hydroxyacyl-CoA dehydrogenase / enoyl-CoA hydratase / 3-hydroxybutyryl-CoA epimerase: fadJ.
(15) (S)-Hydroxydecanoyl-CoA <=> 3-Oxodecanoyl-CoA. Reaction R04743. No gene is listed for this step.
(16) 3-Oxodecanoyl-CoA <=> Octanoyl-CoA + Acetyl-CoA. Reaction R03778. No gene is listed for this step.
(17) Octanoyl-CoA => trans-Oct-2-enoyl-CoA. Octanoyl-CoA + FAD <=> trans-Oct-2-enoyl-CoA + FADH2 (R03777, EC 1.3.8.7). Catalysed by acyl-CoA dehydrogenase: AMJ99_CH04322, AMJ99_PA00184.
(18) trans-Oct-2-enoyl-CoA <=> (S)-3-Hydroxyoctanoyl-CoA. (S)-3-Hydroxyoctanoyl-CoA <=> trans-Oct-2-enoyl-CoA + H2O (R04746, EC 4.2.1.17). Catalysed by enoyl-CoA hydratase: fadB; 3-hydroxyacyl-CoA dehydrogenase / enoyl-CoA hydratase / 3-hydroxybutyryl-CoA epimerase: fadJ.
(19) (S)-3-Hydroxyoctanoyl-CoA <=> 3-Oxooctanoyl-CoA. (S)-3-Hydroxyoctanoyl-CoA + NAD+ <=> 3-Oxooctanoyl-CoA + NADH + H+ (R04745, EC 1.1.1.35). Catalysed by 3-hydroxyacyl-CoA dehydrogenase / enoyl-CoA hydratase / 3-hydroxybutyryl-CoA epimerase: fadJ.
(20) 3-Oxooctanoyl-CoA <=> Hexanoyl-CoA + Acetyl-CoA. Reaction R04747. No gene is listed for this step.
(21) Hexanoyl-CoA => trans-Hex-2-enoyl-CoA. Hexanoyl-CoA + FAD <=> trans-Hex-2-enoyl-CoA + FADH2 (R04751, EC 1.3.8.1, 1.3.8.7). Catalysed by butyryl-CoA dehydrogenase: AMJ99_PA00087; acyl-CoA dehydrogenase: AMJ99_CH04322, AMJ99_PA00184.
(22) trans-Hex-2-enoyl-CoA <=> (S)-Hydroxyhexanoyl-CoA. (S)-Hydroxyhexanoyl-CoA <=> trans-Hex-2-enoyl-CoA + H2O (R04749, EC 4.2.1.17). Catalysed by enoyl-CoA hydratase: fadB; 3-hydroxyacyl-CoA dehydrogenase / enoyl-CoA hydratase / 3-hydroxybutyryl-CoA epimerase: fadJ.
(23) (S)-Hydroxyhexanoyl-CoA <=> 3-Oxohexanoyl-CoA. (S)-Hydroxyhexanoyl-CoA + NAD+ <=> 3-Oxohexanoyl-CoA + NADH + H+ (R04748, EC 1.1.1.35). Catalysed by 3-hydroxyacyl-CoA dehydrogenase / enoyl-CoA hydratase / 3-hydroxybutyryl-CoA epimerase: fadJ.
(24) 3-Oxohexanoyl-CoA <=> Butanoyl-CoA + Acetyl-CoA. Acetyl-CoA + Butanoyl-CoA <=> CoA + 3-Oxohexanoyl-CoA (R01177, EC 2.3.1.9). Catalysed by acetyl-CoA C-acetyltransferase: fadA (AMJ99_CH00572), phbA (AMJ99_CH04296), AMJ99_PA00086, vraB (AMJ99_PD00017).
(25) Butanoyl-CoA <=> Crotonoyl-CoA. Butanoyl-CoA + FAD <=> FADH2 + Crotonoyl-CoA (R01175, EC 1.3.8.1, 1.3.8.7). Catalysed by butyryl-CoA dehydrogenase: AMJ99_PA00087; acyl-CoA dehydrogenase: AMJ99_CH04322, AMJ99_PA00184.
(26) Crotonoyl-CoA <=> (S)-3-Hydroxybutanoyl-CoA. (S)-3-Hydroxybutanoyl-CoA <=> Crotonoyl-CoA + H2O (R03026, EC 4.2.1.17). Catalysed by enoyl-CoA hydratase: fadB; 3-hydroxyacyl-CoA dehydrogenase / enoyl-CoA hydratase / 3-hydroxybutyryl-CoA epimerase: fadJ.
(27) (S)-3-Hydroxybutanoyl-CoA <=> Acetoacetyl-CoA. (S)-3-Hydroxybutanoyl-CoA + NAD+ <=> Acetoacetyl-CoA + NADH + H+ (R01975, EC 1.1.1.35). Catalysed by 3-hydroxyacyl-CoA dehydrogenase / enoyl-CoA hydratase / 3-hydroxybutyryl-CoA epimerase: fadJ.
(28) Acetoacetyl-CoA <=> Acetyl-CoA. 2 Acetyl-CoA <=> CoA + Acetoacetyl-CoA (R00238, EC 2.3.1.9). Catalysed by acetyl-CoA C-acetyltransferase: fadA, phbA, AMJ99_PA00086, vraB.

## Further reactions
Hexadecanoic acid => Palmitoyl-CoA. ATP + Hexadecanoic acid + CoA <=> AMP + Palmitoyl-CoA + Diphosphate (R01280, EC 6.2.1.3). Catalysed by long-chain-fatty-acid---CoA ligase: fadD (AMJ99_CH00494).
Hexadecanoyl-[acp] => 3-Oxostearoyl-[acp]. Hexadecanoyl-[acp] + Malonyl-[acyl-carrier protein] <=> 3-Oxostearoyl-[acp] + Acyl-carrier protein + CO2 (R07762, EC 2.3.1.179, 2.3.1.41). Catalysed by 3-oxoacyl-[acyl-carrier-protein] synthase I: fabB; 3-oxoacyl-[acyl-carrier-protein] synthase II: fabF-1, fabF-2, fabF-3, AMJ99_CH02614.
3-Oxostearoyl-[acp] => (3R)-3-Hydroxyoctadecanoyl-[acyl-carrier protein]. 3-Oxostearoyl-[acp] + NADPH + H+ <=> (3R)-3-Hydroxyoctadecanoyl-[acyl-carrier protein] + NADP+ (R07763, EC 1.1.1.100). Catalysed by 3-oxoacyl-[acyl-carrier protein] reductase: AMJ99_CH01150, AMJ99_CH01424, nodG, AMJ99_CH03595, AMJ99_CH04139, AMJ99_PC00214.
(3R)-3-Hydroxyoctadecanoyl-[acyl-carrier protein] => (2E)-Octadecenoyl-[acp]. (3R)-3-Hydroxyoctadecanoyl-[acyl-carrier protein] <=> (2E)-Octadecenoyl-[acp] + H2O (R07764, EC 2.3.1.-, 4.2.1.-). Catalysed by 3-hydroxyacyl-[acyl-carrier-protein] dehydratase: fabZ-1, fabZ-2, AMJ99_CH02615.
(2E)-Octadecenoyl-[acp] => Octadecanoyl-[acyl-carrier protein]. (2E)-Octadecenoyl-[acp] + NADH + H+ <=> Octadecanoyl-[acyl-carrier protein] + NAD+ (R07765, EC 1.3.1.9). Catalysed by enoyl-[acyl-carrier protein] reductase I: fabI-1, fabI-2.

## Modules complete in this genome
beta-Oxidation, acyl-CoA synthesis (M00086)
Fatty acid biosynthesis, initiation (M00082)
Fatty acid biosynthesis, elongation (M00083)
